Metabolic pathways - Emergencia timonensis (part 1 of 5)
KEGG pathway etm01100
Organism: Emergencia timonensis (Prokaryotes > Bacteria > Clostridia > Emergencia)
Genes are placed on KEGG's reference pathway by orthology. The organism may not use every step.
Class: Pathway map

Fatty acid biosynthesis, elongation (module M00083, complete in this genome)
Step 1: Acetyl-[acyl-carrier protein] + Malonyl-[acyl-carrier protein] <=> Acetoacetyl-[acp]. Acetyl-[acyl-carrier protein] + Malonyl-[acyl-carrier protein] <=> Acetoacetyl-[acp] + CO2 + Acyl-carrier protein (R04355, EC 2.3.1.179). Catalysed by 3-oxoacyl-[acyl-carrier-protein] synthase II: fabF (CE91St48_09950).
Step 2: Acetoacetyl-[acp] <=> (3R)-3-Hydroxybutanoyl-[acyl-carrier protein]. (3R)-3-Hydroxybutanoyl-[acyl-carrier protein] + NADP+ <=> Acetoacetyl-[acp] + NADPH + H+ (R04533, EC 1.1.1.100). Catalysed by 3-oxoacyl-[acyl-carrier protein] reductase: fabG_1 (CE91St48_06180), fabG_2 (CE91St48_09410), fabG_3 (CE91St48_09940), fabG2 (CE91St48_26320), CE91St48_29680, CE91St48_34110, fabG_6 (CE91St48_40570).
Step 3: (3R)-3-Hydroxybutanoyl-[acyl-carrier protein] <=> But-2-enoyl-[acyl-carrier protein]. (3R)-3-Hydroxybutanoyl-[acyl-carrier protein] <=> But-2-enoyl-[acyl-carrier protein] + H2O (R04428, EC 4.2.1.59). Catalysed by 3-hydroxyacyl-[acyl-carrier-protein] dehydratase: fabZ (CE91St48_09960), CE91St48_25620.
Step 4: But-2-enoyl-[acyl-carrier protein] <=> Butyryl-[acp]. Butyryl-[acp] + NAD+ <=> But-2-enoyl-[acyl-carrier protein] + NADH + H+ (R04429, EC 1.3.1.9). Catalysed by enoyl-[acyl-carrier protein] reductase II: CE91St48_09910.
Step 5: Butyryl-[acp] + Malonyl-[acyl-carrier protein] <=> 3-Oxohexanoyl-[acp]. Butyryl-[acp] + Malonyl-[acyl-carrier protein] <=> 3-Oxohexanoyl-[acp] + CO2 + Acyl-carrier protein (R04952, EC 2.3.1.179). Catalysed by 3-oxoacyl-[acyl-carrier-protein] synthase II: fabF.
Step 6: 3-Oxohexanoyl-[acp] <=> (3R)-3-Hydroxyhexanoyl-[acyl-carrier protein]. (3R)-3-Hydroxyhexanoyl-[acyl-carrier protein] + NADP+ <=> 3-Oxohexanoyl-[acp] + NADPH + H+ (R04953, EC 1.1.1.100). Catalysed by 3-oxoacyl-[acyl-carrier protein] reductase: fabG_1, fabG_2, fabG_3, fabG2, CE91St48_29680, CE91St48_34110, fabG_6.
Step 7: (3R)-3-Hydroxyhexanoyl-[acyl-carrier protein] <=> trans-Hex-2-enoyl-[acp]. (3R)-3-Hydroxyhexanoyl-[acyl-carrier protein] <=> trans-Hex-2-enoyl-[acp] + H2O (R04954, EC 4.2.1.59). Catalysed by 3-hydroxyacyl-[acyl-carrier-protein] dehydratase: fabZ, CE91St48_25620.
Step 8: trans-Hex-2-enoyl-[acp] <=> Hexanoyl-[acp]. Hexanoyl-[acp] + NAD+ <=> trans-Hex-2-enoyl-[acp] + NADH + H+ (R04955, EC 1.3.1.9). Catalysed by enoyl-[acyl-carrier protein] reductase II: CE91St48_09910.
Step 9: Hexanoyl-[acp] + Malonyl-[acyl-carrier protein] <=> 3-Oxooctanoyl-[acp]. Hexanoyl-[acp] + Malonyl-[acyl-carrier protein] <=> 3-Oxooctanoyl-[acp] + CO2 + Acyl-carrier protein (R04957, EC 2.3.1.179). Catalysed by 3-oxoacyl-[acyl-carrier-protein] synthase II: fabF.
Step 10: 3-Oxooctanoyl-[acp] <=> (3R)-3-Hydroxyoctanoyl-[acyl-carrier protein]. (3R)-3-Hydroxyoctanoyl-[acyl-carrier protein] + NADP+ <=> 3-Oxooctanoyl-[acp] + NADPH + H+ (R04536, EC 1.1.1.100). Catalysed by 3-oxoacyl-[acyl-carrier protein] reductase: fabG_1, fabG_2, fabG_3, fabG2, CE91St48_29680, CE91St48_34110, fabG_6.
Step 11: (3R)-3-Hydroxyoctanoyl-[acyl-carrier protein] <=> trans-Oct-2-enoyl-[acp]. (3R)-3-Hydroxyoctanoyl-[acyl-carrier protein] <=> trans-Oct-2-enoyl-[acp] + H2O (R04537, EC 4.2.1.59). Catalysed by 3-hydroxyacyl-[acyl-carrier-protein] dehydratase: fabZ, CE91St48_25620.
Step 12: trans-Oct-2-enoyl-[acp] <=> Octanoyl-[acp]. Octanoyl-[acp] + NAD+ <=> trans-Oct-2-enoyl-[acp] + NADH + H+ (R04958, EC 1.3.1.9). Catalysed by enoyl-[acyl-carrier protein] reductase II: CE91St48_09910.
Step 13: Octanoyl-[acp] + Malonyl-[acyl-carrier protein] <=> 3-Oxodecanoyl-[acp]. Octanoyl-[acp] + Malonyl-[acyl-carrier protein] <=> 3-Oxodecanoyl-[acp] + CO2 + Acyl-carrier protein (R04960, EC 2.3.1.179). Catalysed by 3-oxoacyl-[acyl-carrier-protein] synthase II: fabF.
Step 14: 3-Oxodecanoyl-[acp] <=> (3R)-3-Hydroxydecanoyl-[acyl-carrier protein]. (3R)-3-Hydroxydecanoyl-[acyl-carrier protein] + NADP+ <=> 3-Oxodecanoyl-[acp] + NADPH (R04534, EC 1.1.1.100). Catalysed by 3-oxoacyl-[acyl-carrier protein] reductase: fabG_1, fabG_2, fabG_3, fabG2, CE91St48_29680, CE91St48_34110, fabG_6.
Step 15: (3R)-3-Hydroxydecanoyl-[acyl-carrier protein] <=> trans-Dec-2-enoyl-[acp]. (3R)-3-Hydroxydecanoyl-[acyl-carrier protein] <=> trans-Dec-2-enoyl-[acp] + H2O (R04535, EC 4.2.1.59). Catalysed by 3-hydroxyacyl-[acyl-carrier-protein] dehydratase: fabZ, CE91St48_25620.
Step 16: trans-Dec-2-enoyl-[acp] <=> Decanoyl-[acp]. Decanoyl-[acp] + NAD+ <=> trans-Dec-2-enoyl-[acp] + NADH + H+ (R04961, EC 1.3.1.9). Catalysed by enoyl-[acyl-carrier protein] reductase II: CE91St48_09910.
Step 17: Decanoyl-[acp] + Malonyl-[acyl-carrier protein] <=> 3-Oxododecanoyl-[acp]. Decanoyl-[acp] + Malonyl-[acyl-carrier protein] <=> 3-Oxododecanoyl-[acp] + CO2 + Acyl-carrier protein (R04963, EC 2.3.1.179). Catalysed by 3-oxoacyl-[acyl-carrier-protein] synthase II: fabF.
Step 18: 3-Oxododecanoyl-[acp] <=> (3R)-3-Hydroxydodecanoyl-[acyl-carrier protein]. (3R)-3-Hydroxydodecanoyl-[acyl-carrier protein] + NADP+ <=> 3-Oxododecanoyl-[acp] + NADPH + H+ (R04964, EC 1.1.1.100). Catalysed by 3-oxoacyl-[acyl-carrier protein] reductase: fabG_1, fabG_2, fabG_3, fabG2, CE91St48_29680, CE91St48_34110, fabG_6.
Step 19: (3R)-3-Hydroxydodecanoyl-[acyl-carrier protein] <=> trans-Dodec-2-enoyl-[acp]. (3R)-3-Hydroxydodecanoyl-[acyl-carrier protein] <=> trans-Dodec-2-enoyl-[acp] + H2O (R04965, EC 4.2.1.59). Catalysed by 3-hydroxyacyl-[acyl-carrier-protein] dehydratase: fabZ, CE91St48_25620.
Step 20: trans-Dodec-2-enoyl-[acp] <=> Dodecanoyl-[acyl-carrier protein]. Dodecanoyl-[acyl-carrier protein] + NAD+ <=> trans-Dodec-2-enoyl-[acp] + NADH + H+ (R04724, EC 1.3.1.9). Catalysed by enoyl-[acyl-carrier protein] reductase II: CE91St48_09910.
Step 21: Dodecanoyl-[acyl-carrier protein] + Malonyl-[acyl-carrier protein] <=> 3-Oxotetradecanoyl-[acp]. Dodecanoyl-[acyl-carrier protein] + Malonyl-[acyl-carrier protein] <=> 3-Oxotetradecanoyl-[acp] + CO2 + Acyl-carrier protein (R04726, EC 2.3.1.179). Catalysed by 3-oxoacyl-[acyl-carrier-protein] synthase II: fabF.
Step 22: 3-Oxotetradecanoyl-[acp] <=> (3R)-3-Hydroxytetradecanoyl-[acyl-carrier protein]. (3R)-3-Hydroxytetradecanoyl-[acyl-carrier protein] + NADP+ <=> 3-Oxotetradecanoyl-[acp] + NADPH + H+ (R04566, EC 1.1.1.100). Catalysed by 3-oxoacyl-[acyl-carrier protein] reductase: fabG_1, fabG_2, fabG_3, fabG2, CE91St48_29680, CE91St48_34110, fabG_6.
Step 23: (3R)-3-Hydroxytetradecanoyl-[acyl-carrier protein] <=> trans-Tetradec-2-enoyl-[acp]. (3R)-3-Hydroxytetradecanoyl-[acyl-carrier protein] <=> trans-Tetradec-2-enoyl-[acp] + H2O (R04568, EC 4.2.1.59). Catalysed by 3-hydroxyacyl-[acyl-carrier-protein] dehydratase: fabZ, CE91St48_25620.
Step 24: trans-Tetradec-2-enoyl-[acp] <=> Tetradecanoyl-[acp]. Tetradecanoyl-[acp] + NAD+ <=> trans-Tetradec-2-enoyl-[acp] + NADH + H+ (R04966, EC 1.3.1.9). Catalysed by enoyl-[acyl-carrier protein] reductase II: CE91St48_09910.
Step 25: Tetradecanoyl-[acp] + Malonyl-[acyl-carrier protein] <=> 3-Oxohexadecanoyl-[acp]. Tetradecanoyl-[acp] + Malonyl-[acyl-carrier protein] <=> 3-Oxohexadecanoyl-[acp] + CO2 + Acyl-carrier protein (R04968, EC 2.3.1.179). Catalysed by 3-oxoacyl-[acyl-carrier-protein] synthase II: fabF.
Step 26: 3-Oxohexadecanoyl-[acp] <=> (3R)-3-Hydroxypalmitoyl-[acyl-carrier protein]. (3R)-3-Hydroxypalmitoyl-[acyl-carrier protein] + NADP+ <=> 3-Oxohexadecanoyl-[acp] + NADPH + H+ (R04543, EC 1.1.1.100). Catalysed by 3-oxoacyl-[acyl-carrier protein] reductase: fabG_1, fabG_2, fabG_3, fabG2, CE91St48_29680, CE91St48_34110, fabG_6.
Step 27: (3R)-3-Hydroxypalmitoyl-[acyl-carrier protein] <=> trans-Hexadec-2-enoyl-[acp]. (3R)-3-Hydroxypalmitoyl-[acyl-carrier protein] <=> trans-Hexadec-2-enoyl-[acp] + H2O (R04544, EC 4.2.1.59). Catalysed by 3-hydroxyacyl-[acyl-carrier-protein] dehydratase: fabZ, CE91St48_25620.
Step 28: trans-Hexadec-2-enoyl-[acp] <=> Hexadecanoyl-[acp]. Hexadecanoyl-[acp] + NAD+ <=> trans-Hexadec-2-enoyl-[acp] + NADH + H+ (R04969, EC 1.3.1.9). Catalysed by enoyl-[acyl-carrier protein] reductase II: CE91St48_09910.

Valine/isoleucine biosynthesis, pyruvate => valine / 2-oxobutanoate => isoleucine (module M00019, complete in this genome)
Step 1: Pyruvate <=> (S)-2-Acetolactate. (S)-2-Acetolactate + CO2 <=> 2 Pyruvate (R00226, EC 2.2.1.6). Catalysed by acetolactate synthase I/II/III large subunit: ilvB (CE91St48_22340); acetolactate synthase I/III small subunit: CE91St48_22330.
Step 2: (S)-2-Acetolactate <=> 3-Hydroxy-3-methyl-2-oxobutanoic acid (R05071, EC 1.1.1.86). Catalysed by ketol-acid reductoisomerase: ilvC (CE91St48_22320).
Step 3: 3-Hydroxy-3-methyl-2-oxobutanoic acid => (R)-2,3-Dihydroxy-3-methylbutanoate. (R)-2,3-Dihydroxy-3-methylbutanoate + NADP+ <=> 3-Hydroxy-3-methyl-2-oxobutanoic acid + NADPH + H+ (R04440, EC 1.1.1.86). Catalysed by ketol-acid reductoisomerase: ilvC.
* Alternative to steps 2-3: (S)-2-Acetolactate => (R)-2,3-Dihydroxy-3-methylbutanoate. (R)-2,3-Dihydroxy-3-methylbutanoate + NADP+ <=> (S)-2-Acetolactate + NADPH + H+ (R04439, EC 1.1.1.86). Catalysed by ketol-acid reductoisomerase: ilvC.
Step 4: (R)-2,3-Dihydroxy-3-methylbutanoate <=> 3-Methyl-2-oxobutanoic acid. (R)-2,3-Dihydroxy-3-methylbutanoate <=> 3-Methyl-2-oxobutanoic acid + H2O (R04441, EC 4.2.1.9). Catalysed by dihydroxy-acid dehydratase: CE91St48_00700, CE91St48_00870, ilvD (CE91St48_22310), CE91St48_22490.
Step 5: 3-Methyl-2-oxobutanoic acid <=> L-Valine. L-Valine + 2-Oxoglutarate <=> 3-Methyl-2-oxobutanoic acid + L-Glutamate (R01214, EC 2.6.1.42). Catalysed by branched-chain amino acid aminotransferase: ilvK (CE91St48_21830).
Step 6: New starting compound: 2-Oxobutanoate <=> (S)-2-Aceto-2-hydroxybutanoate. Pyruvate + 2-Oxobutanoate <=> (S)-2-Aceto-2-hydroxybutanoate + CO2 (R08648, EC 2.2.1.6). Catalysed by acetolactate synthase I/II/III large subunit: ilvB; acetolactate synthase I/III small subunit: CE91St48_22330.
Step 7: (S)-2-Aceto-2-hydroxybutanoate <=> (R)-3-Hydroxy-3-methyl-2-oxopentanoate (R05069, EC 1.1.1.86). Catalysed by ketol-acid reductoisomerase: ilvC.
Step 8: (R)-3-Hydroxy-3-methyl-2-oxopentanoate => (R)-2,3-Dihydroxy-3-methylpentanoate. (R)-2,3-Dihydroxy-3-methylpentanoate + NADP+ <=> (R)-3-Hydroxy-3-methyl-2-oxopentanoate + NADPH + H+ (R05068, EC 1.1.1.86). Catalysed by ketol-acid reductoisomerase: ilvC.
Step 9: (R)-2,3-Dihydroxy-3-methylpentanoate <=> (S)-3-Methyl-2-oxopentanoic acid. (R)-2,3-Dihydroxy-3-methylpentanoate <=> (S)-3-Methyl-2-oxopentanoic acid + H2O (R05070, EC 4.2.1.9). Catalysed by dihydroxy-acid dehydratase: CE91St48_00700, CE91St48_00870, ilvD, CE91St48_22490.
Step 10: (S)-3-Methyl-2-oxopentanoic acid <=> L-Isoleucine. L-Isoleucine + 2-Oxoglutarate <=> (S)-3-Methyl-2-oxopentanoic acid + L-Glutamate (R02199, EC 2.6.1.42). Catalysed by branched-chain amino acid aminotransferase: ilvK.

Histidine biosynthesis, PRPP => histidine (module M00026, complete in this genome)
Step 1: 5-Phospho-alpha-D-ribose 1-diphosphate <=> 1-(5-Phospho-D-ribosyl)-ATP. 1-(5-Phospho-D-ribosyl)-ATP + Diphosphate <=> ATP + 5-Phospho-alpha-D-ribose 1-diphosphate (R01071, EC 2.4.2.17). Catalysed by ATP phosphoribosyltransferase: hisG (CE91St48_14680); ATP phosphoribosyltransferase regulatory subunit: CE91St48_14670.
Step 2: 1-(5-Phospho-D-ribosyl)-ATP <=> Phosphoribosyl-AMP. 1-(5-Phospho-D-ribosyl)-ATP + H2O <=> Phosphoribosyl-AMP + Diphosphate (R04035, EC 3.6.1.31). Catalysed by phosphoribosyl-AMP cyclohydrolase / phosphoribosyl-ATP pyrophosphohydrolase: hisI (CE91St48_14740).
Step 3: Phosphoribosyl-AMP <=> 5-(5-Phospho-D-ribosylaminoformimino)-1-(5-phosphoribosyl)-imidazole-4-carboxamide. Phosphoribosyl-AMP + H2O <=> 5-(5-Phospho-D-ribosylaminoformimino)-1-(5-phosphoribosyl)-imidazole-4-carboxamide (R04037, EC 3.5.4.19). Catalysed by phosphoribosyl-AMP cyclohydrolase / phosphoribosyl-ATP pyrophosphohydrolase: hisI.
Step 4: 5-(5-Phospho-D-ribosylaminoformimino)-1-(5-phosphoribosyl)-imidazole-4-carboxamide <=> N-(5'-Phospho-D-1'-ribulosylformimino)-5-amino-1-(5''-phospho-D-ribosyl)-4-imidazolecarboxamide (R04640, EC 5.3.1.16). Catalysed by phosphoribosylformimino-5-aminoimidazole carboxamide ribotide isomerase: hisA (CE91St48_14720).
Step 5: N-(5'-Phospho-D-1'-ribulosylformimino)-5-amino-1-(5''-phospho-D-ribosyl)-4-imidazolecarboxamide <=> D-erythro-1-(Imidazol-4-yl)glycerol 3-phosphate. N-(5'-Phospho-D-1'-ribulosylformimino)-5-amino-1-(5''-phospho-D-ribosyl)-4-imidazolecarboxamide + L-Glutamine <=> D-erythro-1-(Imidazol-4-yl)glycerol 3-phosphate + 1-(5'-Phosphoribosyl)-5-amino-4-imidazolecarboxamide + L-Glutamate (R04558, EC 4.3.2.10). Catalysed by imidazole glycerol-phosphate synthase subunit HisF: hisF (CE91St48_14730); imidazole glycerol-phosphate synthase subunit HisH: hisH (CE91St48_14710).
Step 6: D-erythro-1-(Imidazol-4-yl)glycerol 3-phosphate <=> 3-(Imidazol-4-yl)-2-oxopropyl phosphate. D-erythro-1-(Imidazol-4-yl)glycerol 3-phosphate <=> 3-(Imidazol-4-yl)-2-oxopropyl phosphate + H2O (R03457, EC 4.2.1.19). Catalysed by imidazoleglycerol-phosphate dehydratase: hisB (CE91St48_14700).
Step 7: 3-(Imidazol-4-yl)-2-oxopropyl phosphate <=> L-Histidinol phosphate. L-Histidinol phosphate + 2-Oxoglutarate <=> 3-(Imidazol-4-yl)-2-oxopropyl phosphate + L-Glutamate (R03243, EC 2.6.1.9). Catalysed by histidinol-phosphate aminotransferase: hisC (CE91St48_14690).
Step 8: L-Histidinol phosphate <=> L-Histidinol. L-Histidinol phosphate + H2O <=> L-Histidinol + Orthophosphate (R03013, EC 3.1.3.15). Catalysed by histidinol-phosphatase (PHP family): CE91St48_10590, CE91St48_14750, CE91St48_39460.
Step 9: L-Histidinol <=> L-Histidinal. L-Histidinol + NAD+ <=> L-Histidinal + NADH + H+ (R03012, EC 1.1.1.23). Catalysed by histidinol dehydrogenase: hisD (CE91St48_01300).
Step 10: L-Histidinal <=> L-Histidine. L-Histidinal + H2O + NAD+ <=> L-Histidine + NADH + H+ (R01163, EC 1.1.1.23). Catalysed by histidinol dehydrogenase: hisD.

Gluconeogenesis, oxaloacetate => fructose-6P (module M00003, complete in this genome)
Step 1: Oxaloacetate <=> Phosphoenolpyruvate. GTP + Oxaloacetate <=> GDP + Phosphoenolpyruvate + CO2 (R00431, EC 4.1.1.32). Catalysed by phosphoenolpyruvate carboxykinase (GTP): pckG (CE91St48_39510). Alternatively: ITP + Oxaloacetate <=> IDP + Phosphoenolpyruvate + CO2 (R00726, EC 4.1.1.32). Catalysed by phosphoenolpyruvate carboxykinase (GTP): pckG.
Step 2: Phosphoenolpyruvate <=> 2-Phospho-D-glycerate. 2-Phospho-D-glycerate <=> Phosphoenolpyruvate + H2O (R00658, EC 4.2.1.11). Catalysed by enolase 1/2/3: CE91St48_18020.
Step 3: 2-Phospho-D-glycerate <=> 3-Phospho-D-glycerate (R01518, EC 5.4.2.12). Catalysed by 2,3-bisphosphoglycerate-independent phosphoglycerate mutase: gpmI (CE91St48_10470); 2,3-bisphosphoglycerate-independent phosphoglycerate mutase: CE91St48_25150.
Step 4: 3-Phospho-D-glycerate <=> 3-Phospho-D-glyceroyl phosphate. ATP + 3-Phospho-D-glycerate <=> ADP + 3-Phospho-D-glyceroyl phosphate (R01512, EC 2.7.2.3). Catalysed by phosphoglycerate kinase: pgk (CE91St48_20770).
Step 5: 3-Phospho-D-glyceroyl phosphate <=> D-Glyceraldehyde 3-phosphate. D-Glyceraldehyde 3-phosphate + Orthophosphate + NAD+ <=> 3-Phospho-D-glyceroyl phosphate + NADH + H+ (R01061, EC 1.2.1.12). Catalysed by glyceraldehyde 3-phosphate dehydrogenase (phosphorylating): gapA (CE91St48_09290), gap-2 (CE91St48_20780).
Step 6: D-Glyceraldehyde 3-phosphate <=> Glycerone phosphate (R01015, EC 5.3.1.1). Catalysed by triosephosphate isomerase (TIM): tpi (CE91St48_20760).
Step 7: Glycerone phosphate + D-Glyceraldehyde 3-phosphate <=> D-Fructose 1,6-bisphosphate. D-Fructose 1,6-bisphosphate <=> Glycerone phosphate + D-Glyceraldehyde 3-phosphate (R01068, EC 4.1.2.13). Catalysed by fructose-bisphosphate aldolase, class II: CE91St48_36590.
Step 8: D-Fructose 1,6-bisphosphate <=> D-Fructose 6-phosphate. D-Fructose 1,6-bisphosphate + H2O <=> D-Fructose 6-phosphate + Orthophosphate (R00762, EC 3.1.3.11). Catalysed by fructose-1,6-bisphosphatase III: fbp (CE91St48_34850).

UDP-MurNAc biosynthesis, Fru-6P => UDP-MurNAc (module M00995, complete in this genome)
Step 1: D-Fructose 6-phosphate <=> D-Glucosamine 6-phosphate. L-Glutamine + D-Fructose 6-phosphate <=> L-Glutamate + D-Glucosamine 6-phosphate (R00768, EC 2.6.1.16). Catalysed by glutamine---fructose-6-phosphate transaminase (isomerizing): glmS (CE91St48_09570).
Step 2: D-Glucosamine 6-phosphate <=> alpha-D-Glucosamine 1-phosphate. alpha-D-Glucosamine 1-phosphate <=> D-Glucosamine 6-phosphate (R02060, EC 5.4.2.10). Catalysed by phosphoglucosamine mutase: glmM (CE91St48_09560).
Step 3: alpha-D-Glucosamine 1-phosphate <=> N-Acetyl-alpha-D-glucosamine 1-phosphate. Acetyl-CoA + alpha-D-Glucosamine 1-phosphate <=> CoA + N-Acetyl-alpha-D-glucosamine 1-phosphate (R05332, EC 2.3.1.157). Catalysed by bifunctional UDP-N-acetylglucosamine pyrophosphorylase / glucosamine-1-phosphate N-acetyltransferase: CE91St48_23060.
Step 4: N-Acetyl-alpha-D-glucosamine 1-phosphate <=> UDP-N-acetyl-alpha-D-glucosamine. UTP + N-Acetyl-alpha-D-glucosamine 1-phosphate <=> Diphosphate + UDP-N-acetyl-alpha-D-glucosamine (R00416, EC 2.7.7.23). Catalysed by bifunctional UDP-N-acetylglucosamine pyrophosphorylase / glucosamine-1-phosphate N-acetyltransferase: CE91St48_23060.
Step 5: UDP-N-acetyl-alpha-D-glucosamine <=> UDP-N-acetyl-3-(1-carboxyvinyl)-D-glucosamine. Phosphoenolpyruvate + UDP-N-acetyl-alpha-D-glucosamine <=> UDP-N-acetyl-3-(1-carboxyvinyl)-D-glucosamine + Orthophosphate (R00660, EC 2.5.1.7). Catalysed by UDP-N-acetylglucosamine 1-carboxyvinyltransferase: murA (CE91St48_34920).
Step 6: UDP-N-acetyl-3-(1-carboxyvinyl)-D-glucosamine <=> UDP-N-acetylmuramate. UDP-N-acetylmuramate + NAD+ <=> UDP-N-acetyl-3-(1-carboxyvinyl)-D-glucosamine + NADH + H+ (R03191, EC 1.3.1.98). Catalysed by UDP-N-acetylmuramate dehydrogenase: murB (CE91St48_34210). Alternatively: UDP-N-acetylmuramate + NADP+ <=> UDP-N-acetyl-3-(1-carboxyvinyl)-D-glucosamine + NADPH + H+ (R03192, EC 1.3.1.98). Catalysed by UDP-N-acetylmuramate dehydrogenase: murB.

De novo pyrimidine biosynthesis, glutamine (+ PRPP) => UMP (module M00051, complete in this genome)
Step 1: L-Glutamine <=> Carbamoyl phosphate. 2 ATP + L-Glutamine + HCO3- + H2O <=> 2 ADP + Orthophosphate + L-Glutamate + Carbamoyl phosphate (R00575, EC 6.3.5.5). Catalysed by carbamoyl-phosphate synthase large subunit: carB (CE91St48_35220); carbamoyl-phosphate synthase small subunit: carA (CE91St48_35230).
Step 2: Carbamoyl phosphate <=> N-Carbamoyl-L-aspartate. Carbamoyl phosphate + L-Aspartate <=> Orthophosphate + N-Carbamoyl-L-aspartate (R01397, EC 2.1.3.2). Catalysed by aspartate carbamoyltransferase catalytic subunit: pyrB (CE91St48_02640); aspartate carbamoyltransferase regulatory subunit: pyrI (CE91St48_02630).
Step 3: N-Carbamoyl-L-aspartate <=> (S)-Dihydroorotate. (S)-Dihydroorotate + H2O <=> N-Carbamoyl-L-aspartate (R01993, EC 3.5.2.3). Catalysed by dihydroorotase: pyrC (CE91St48_02690), CE91St48_22090.
Step 4: (S)-Dihydroorotate <=> Orotate. (S)-Dihydroorotate + NAD+ <=> Orotate + H+ + NADH (R01869, EC 1.3.1.14). Catalysed by dihydroorotate dehydrogenase electron transfer subunit: pyrK (CE91St48_02680); dihydroorotate dehydrogenase (NAD+) catalytic subunit: pyrD (CE91St48_02670).
Step 5: Orotate + 5-Phospho-alpha-D-ribose 1-diphosphate <=> Orotidine 5'-phosphate. Orotidine 5'-phosphate + Diphosphate <=> Orotate + 5-Phospho-alpha-D-ribose 1-diphosphate (R01870, EC 2.4.2.10). Catalysed by orotate phosphoribosyltransferase: pyrE (CE91St48_02650).
Step 6: Orotidine 5'-phosphate <=> UMP. Orotidine 5'-phosphate <=> UMP + CO2 (R00965, EC 4.1.1.23). Catalysed by orotidine-5'-phosphate decarboxylase: pyrF (CE91St48_02660).

Histidine degradation, histidine => N-formiminoglutamate => glutamate (module M00045, complete in this genome)
Step 1: L-Histidine <=> Urocanate. L-Histidine <=> Urocanate + Ammonia (R01168, EC 4.3.1.3). Catalysed by histidine ammonia-lyase: hutH1 (CE91St48_01340).
Step 2: Urocanate <=> 4-Imidazolone-5-propanoate. 4-Imidazolone-5-propanoate <=> Urocanate + H2O (R02914, EC 4.2.1.49). Catalysed by urocanate hydratase: hutU (CE91St48_01350).
Step 3: 4-Imidazolone-5-propanoate <=> N-Formimino-L-glutamate. 4-Imidazolone-5-propanoate + H2O <=> N-Formimino-L-glutamate (R02288, EC 3.5.2.7). Catalysed by imidazolonepropionase: hutI (CE91St48_01370).
Step 4: N-Formimino-L-glutamate <=> N-Formyl-L-glutamate. Reaction R02286. No gene is listed for this step.
Step 5: N-Formyl-L-glutamate <=> L-Glutamate. Reaction R00525. No gene is listed for this step.
* Alternative to steps 4-5: N-Formimino-L-glutamate <=> L-Glutamate. N-Formimino-L-glutamate + H2O <=> L-Glutamate + Formamide (R02285, EC 3.5.3.8). Catalysed by formiminoglutamase: hutG (CE91St48_15860). Alternatively: 5-Formiminotetrahydrofolate + L-Glutamate <=> Tetrahydrofolate + N-Formimino-L-glutamate (R02287, EC 2.1.2.5). Catalysed by glutamate formiminotransferase / 5-formyltetrahydrofolate cyclo-ligase: CE91St48_01390.

Citrate cycle, first carbon oxidation, oxaloacetate => 2-oxoglutarate (module M00010, complete in this genome)
Step 1: Oxaloacetate + Acetyl-CoA <=> Citrate. Citrate + CoA <=> Acetyl-CoA + H2O + Oxaloacetate (R00351, EC 2.3.3.3). Catalysed by citrate (Re)-synthase: CE91St48_30720.
Step 2: Citrate <=> Isocitrate. Citrate <=> cis-Aconitate + H2O (R01325, EC 4.2.1.3). Catalysed by aconitate hydratase: CE91St48_30700. Then: Isocitrate <=> cis-Aconitate + H2O (R01900, EC 4.2.1.3). Catalysed by aconitate hydratase: CE91St48_30700. Alternatively: Citrate <=> Isocitrate (R01324, EC 4.2.1.3). Catalysed by aconitate hydratase: CE91St48_30700.
Step 3: Isocitrate <=> 2-Oxoglutarate. Isocitrate + NAD+ <=> 2-Oxoglutarate + CO2 + NADH + H+ (R00709, EC 1.1.1.41). Catalysed by isocitrate dehydrogenase (NAD+): CE91St48_30690.

Coenzyme A biosynthesis, pantothenate => CoA (module M00120, complete in this genome)
Step 1: Pantothenate <=> D-4'-Phosphopantothenate. ATP + Pantothenate <=> ADP + D-4'-Phosphopantothenate (R03018, EC 2.7.1.33). Catalysed by type III pantothenate kinase: coaX (CE91St48_07970).
Step 2: D-4'-Phosphopantothenate <=> (R)-4'-Phosphopantothenoyl-L-cysteine. CTP + D-4'-Phosphopantothenate + L-Cysteine <=> CMP + Diphosphate + (R)-4'-Phosphopantothenoyl-L-cysteine (R04231, EC 6.3.2.5). Catalysed by phosphopantothenoylcysteine decarboxylase / phosphopantothenate---cysteine ligase: coaBC (CE91St48_13920).
Step 3: (R)-4'-Phosphopantothenoyl-L-cysteine <=> Pantetheine 4'-phosphate. (R)-4'-Phosphopantothenoyl-L-cysteine <=> Pantetheine 4'-phosphate + CO2 (R03269, EC 4.1.1.36). Catalysed by phosphopantothenoylcysteine decarboxylase / phosphopantothenate---cysteine ligase: coaBC.
Step 4: Pantetheine 4'-phosphate <=> Dephospho-CoA. ATP + Pantetheine 4'-phosphate <=> Diphosphate + Dephospho-CoA (R03035, EC 2.7.7.3). Catalysed by pantetheine-phosphate adenylyltransferase: coaD (CE91St48_18640).
Step 5: Dephospho-CoA <=> CoA. ATP + Dephospho-CoA <=> ADP + CoA (R00130, EC 2.7.1.24). Catalysed by dephospho-CoA kinase: coaE (CE91St48_20050).

C1-unit interconversion, prokaryotes (module M00140, complete in this genome)
Step 1: Tetrahydrofolate <=> 5,10-Methylenetetrahydrofolate. 5,10-Methylenetetrahydrofolate + Glycine + H2O <=> Tetrahydrofolate + L-Serine (R00945, EC 2.1.2.1). Catalysed by glycine hydroxymethyltransferase: glyA (CE91St48_21500).
Step 2: 5,10-Methylenetetrahydrofolate <=> 5,10-Methenyltetrahydrofolate. 5,10-Methylenetetrahydrofolate + NADP+ <=> 5,10-Methenyltetrahydrofolate + NADPH (R01220, EC 1.5.1.5). Catalysed by methylenetetrahydrofolate dehydrogenase (NADP+) / methenyltetrahydrofolate cyclohydrolase: folD (CE91St48_22450).
Step 3: 5,10-Methenyltetrahydrofolate <=> 10-Formyltetrahydrofolate. 5,10-Methenyltetrahydrofolate + H2O <=> 10-Formyltetrahydrofolate + H+ (R01655, EC 3.5.4.9). Catalysed by methylenetetrahydrofolate dehydrogenase (NADP+) / methenyltetrahydrofolate cyclohydrolase: folD; methenyltetrahydrofolate cyclohydrolase: CE91St48_01380, CE91St48_22460.
Step 4: 10-Formyltetrahydrofolate <=> Tetrahydrofolate. Tetrahydrofolate + Formate + ATP <=> ADP + Orthophosphate + 10-Formyltetrahydrofolate (R00943, EC 6.3.4.3). Catalysed by formate--tetrahydrofolate ligase: CE91St48_22580.

Fatty acid biosynthesis, initiation (module M00082, complete in this genome)
Step 1: Acetyl-CoA <=> Malonyl-CoA. ATP + Acetyl-CoA + HCO3- <=> ADP + Orthophosphate + Malonyl-CoA (R00742, EC 6.4.1.2). Catalysed by acetyl-CoA carboxylase, biotin carboxylase subunit: accC (CE91St48_09870); acetyl-CoA carboxylase carboxyl transferase subunit alpha: accA (CE91St48_09890); acetyl-CoA carboxylase carboxyl transferase subunit beta: accD (CE91St48_09880); acetyl-CoA carboxylase biotin carboxyl carrier protein: CE91St48_09860.
Step 2: Malonyl-CoA <=> Malonyl-[acyl-carrier protein]. Malonyl-CoA + Acyl-carrier protein <=> CoA + Malonyl-[acyl-carrier protein] (R01626, EC 2.3.1.39). Catalysed by [acyl-carrier-protein] S-malonyltransferase: fabD (CE91St48_09930).
Step 3: From the substrate of step 1: Acetyl-CoA <=> Acetyl-[acyl-carrier protein]. Reaction R01624. No gene is listed for this step.
Step 4: Acetyl-[acyl-carrier protein] + Malonyl-[acyl-carrier protein] <=> Acetoacetyl-[acp]. Reaction R04355 (fabF), as in step 1 of module M00083.
* Alternative to steps 3-4: Acetyl-CoA + Malonyl-[acyl-carrier protein] <=> Acetoacetyl-[acp]. Acetyl-CoA + Malonyl-[acyl-carrier protein] <=> Acetoacetyl-[acp] + CoA + CO2 (R10707, EC 2.3.1.180). Catalysed by 3-oxoacyl-[acyl-carrier-protein] synthase III: fabH (CE91St48_09900).

Pyruvate oxidation, pyruvate => acetyl-CoA (module M00307, complete in this genome)
Step 1: Pyruvate + Thiamin diphosphate => 2-(alpha-Hydroxyethyl)thiamine diphosphate. Pyruvate + Thiamin diphosphate <=> 2-(alpha-Hydroxyethyl)thiamine diphosphate + CO2 (R00014, EC 2.2.1.6). Catalysed by acetolactate synthase I/II/III large subunit: ilvB; acetolactate synthase I/III small subunit: CE91St48_22330.
Step 2: 2-(alpha-Hydroxyethyl)thiamine diphosphate + Enzyme N6-(lipoyl)lysine => [Dihydrolipoyllysine-residue acetyltransferase] S-acetyldihydrolipoyllysine + Thiamin diphosphate. Reaction R03270. No gene is listed for this step.
Step 3: [Dihydrolipoyllysine-residue acetyltransferase] S-acetyldihydrolipoyllysine => Acetyl-CoA + Enzyme N6-(dihydrolipoyl)lysine. Reaction R02569. No gene is listed for this step.
* Alternative to steps 1-3: Pyruvate <=> Acetyl-CoA. Pyruvate + CoA + NAD+ <=> Acetyl-CoA + CO2 + NADH + H+ (R00209, EC 1.2.1.104). Catalysed by dihydrolipoyl dehydrogenase: CE91St48_27720, acoL (CE91St48_33920). Alternatively: 2 Reduced ferredoxin + Acetyl-CoA + CO2 + 2 H+ <=> 2 Oxidized ferredoxin + Pyruvate + CoA (R01196, EC 1.2.7.1, 1.2.7.11). Catalysed by pyruvate ferredoxin oxidoreductase alpha subunit: CE91St48_31610; pyruvate ferredoxin oxidoreductase beta subunit: CE91St48_31600; pyruvate ferredoxin oxidoreductase delta subunit: CE91St48_31620; pyruvate ferredoxin oxidoreductase gamma subunit: CE91St48_31630; 2-oxoglutarate/2-oxoacid ferredoxin oxidoreductase subunit alpha: CE91St48_01500, CE91St48_01530, CE91St48_06360; 2-oxoglutarate/2-oxoacid ferredoxin oxidoreductase subunit beta: korB (CE91St48_01490), CE91St48_01540, CE91St48_06370; pyruvate-ferredoxin/flavodoxin oxidoreductase: CE91St48_34030, nifJ2_1 (CE91St48_34680), nifJ2_2 (CE91St48_36820). Alternatively: Pyruvate + CoA + Oxidized flavodoxin <=> Acetyl-CoA + CO2 + Reduced flavodoxin (R10866, EC 1.2.8.1). Catalysed by pyruvate-ferredoxin/flavodoxin oxidoreductase: CE91St48_34030, nifJ2_1, nifJ2_2.
Step 4: Enzyme N6-(dihydrolipoyl)lysine <=> Enzyme N6-(lipoyl)lysine. Enzyme N6-(dihydrolipoyl)lysine + NAD+ <=> Enzyme N6-(lipoyl)lysine + NADH + H+ (R07618, EC 1.8.1.4). Catalysed by dihydrolipoyl dehydrogenase: CE91St48_27720, acoL.

Thiamine salvage pathway, HMP/HET => TMP (module M00899, complete in this genome)
Step 1: 5-(2-Hydroxyethyl)-4-methylthiazole <=> 4-Methyl-5-(2-phosphooxyethyl)thiazole. ATP + 5-(2-Hydroxyethyl)-4-methylthiazole <=> ADP + 4-Methyl-5-(2-phosphooxyethyl)thiazole (R04448, EC 2.7.1.50). Catalysed by hydroxyethylthiazole kinase: thiM (CE91St48_03700).
Step 2: New starting compound: 4-Amino-5-hydroxymethyl-2-methylpyrimidine <=> 4-Amino-2-methyl-5-(phosphooxymethyl)pyrimidine. ATP + 4-Amino-5-hydroxymethyl-2-methylpyrimidine <=> ADP + 4-Amino-2-methyl-5-(phosphooxymethyl)pyrimidine (R03471, EC 2.7.1.49). Catalysed by hydroxymethylpyrimidine/phosphomethylpyrimidine kinase: thiK (CE91St48_03730).
Step 3: 4-Amino-2-methyl-5-(phosphooxymethyl)pyrimidine <=> 4-Amino-5-hydroxymethyl-2-methylpyrimidine diphosphate. ATP + 4-Amino-2-methyl-5-(phosphooxymethyl)pyrimidine <=> ADP + 4-Amino-5-hydroxymethyl-2-methylpyrimidine diphosphate (R04509, EC 2.7.4.7). Catalysed by hydroxymethylpyrimidine/phosphomethylpyrimidine kinase: thiK.
Step 4: 4-Amino-5-hydroxymethyl-2-methylpyrimidine diphosphate + 4-Methyl-5-(2-phosphooxyethyl)thiazole <=> Thiamin monophosphate. 4-Amino-5-hydroxymethyl-2-methylpyrimidine diphosphate + 4-Methyl-5-(2-phosphooxyethyl)thiazole <=> Diphosphate + Thiamin monophosphate (R03223, EC 2.5.1.3). Catalysed by thiamine-phosphate pyrophosphorylase: thiE (CE91St48_03710), CE91St48_39520.

Tyrosine biosynthesis, chorismate => HPP => tyrosine (module M00025, complete in this genome)
Step 1: Chorismate <=> Prephenate (R01715, EC 5.4.99.5). Catalysed by chorismate mutase / prephenate dehydratase: pheA (CE91St48_31210).
Step 2: Prephenate <=> 3-(4-Hydroxyphenyl)pyruvate. Prephenate + NAD+ <=> 3-(4-Hydroxyphenyl)pyruvate + CO2 + NADH + H+ (R01728, EC 1.3.1.12). Catalysed by prephenate dehydrogenase: tyrC (CE91St48_31250).
Step 3: 3-(4-Hydroxyphenyl)pyruvate <=> L-Tyrosine. L-Tyrosine + 2-Oxoglutarate <=> 3-(4-Hydroxyphenyl)pyruvate + L-Glutamate (R00734, EC 2.6.1.1, 2.6.1.57, 2.6.1.9). Catalysed by aspartate aminotransferase: aspB (CE91St48_19470), aspC (CE91St48_32620), CE91St48_38090; histidinol-phosphate aminotransferase: hisC; aromatic-amino-acid transaminase: CE91St48_01570, CE91St48_37880, CE91St48_39400; aspartate aminotransferase: CE91St48_16220, CE91St48_31970.

Proline biosynthesis, glutamate => proline (module M00015, complete in this genome)
Step 1: L-Glutamate <=> L-Glutamyl 5-phosphate. ATP + L-Glutamate <=> ADP + L-Glutamyl 5-phosphate (R00239, EC 2.7.2.11). Catalysed by glutamate 5-kinase: proB (CE91St48_30050).
Step 2: L-Glutamyl 5-phosphate <=> L-Glutamate 5-semialdehyde. L-Glutamate 5-semialdehyde + Orthophosphate + NADP+ <=> L-Glutamyl 5-phosphate + NADPH + H+ (R03313, EC 1.2.1.41). Catalysed by glutamate-5-semialdehyde dehydrogenase: proA (CE91St48_30060).
Step 3: L-Glutamate 5-semialdehyde <=> (S)-1-Pyrroline-5-carboxylate. L-Glutamate 5-semialdehyde <=> (S)-1-Pyrroline-5-carboxylate + H2O (R03314). Non-enzymatic.
Step 4: (S)-1-Pyrroline-5-carboxylate <=> L-Proline. L-Proline + NADP+ <=> (S)-1-Pyrroline-5-carboxylate + NADPH + H+ (R01251, EC 1.5.1.2). Catalysed by pyrroline-5-carboxylate reductase: proC1_1 (CE91St48_00580), proC1_2 (CE91St48_00730), proC_1 (CE91St48_00800), proC1_3 (CE91St48_06070), proC1_4 (CE91St48_06320), proC_2 (CE91St48_09100).

Phosphatidylethanolamine (PE) biosynthesis, PA => PS => PE (module M00093, complete in this genome)
Step 1: Phosphatidate <=> CDP-diacylglycerol. CTP + Phosphatidate <=> Diphosphate + CDP-diacylglycerol (R01799, EC 2.7.7.41). Catalysed by phosphatidate cytidylyltransferase: cdsA (CE91St48_16020).
Step 2: CDP-diacylglycerol <=> Phosphatidylserine. CDP-diacylglycerol + L-Serine <=> CMP + Phosphatidylserine (R01800, EC 2.7.8.8). Catalysed by CDP-diacylglycerol---serine O-phosphatidyltransferase: CE91St48_26080.
Step 3: Phosphatidylserine <=> Phosphatidylethanolamine. Phosphatidylserine <=> Phosphatidylethanolamine + CO2 (R02055, EC 4.1.1.65). Catalysed by phosphatidylserine decarboxylase: psd2 (CE91St48_26070).

Arginine biosynthesis, ornithine => arginine (module M00844, complete in this genome)
Step 1: Carbamoyl phosphate + L-Ornithine <=> L-Citrulline. Carbamoyl phosphate + L-Ornithine <=> Orthophosphate + L-Citrulline (R01398, EC 2.1.3.3). Catalysed by ornithine carbamoyltransferase: argF (CE91St48_35640).
Step 2: L-Citrulline + L-Aspartate <=> N-(L-Arginino)succinate. ATP + L-Citrulline + L-Aspartate <=> AMP + Diphosphate + N-(L-Arginino)succinate (R01954, EC 6.3.4.5). Catalysed by argininosuccinate synthase: CE91St48_35240.
Step 3: N-(L-Arginino)succinate <=> L-Arginine + Fumarate. N-(L-Arginino)succinate <=> Fumarate + L-Arginine (R01086, EC 4.3.2.1). Catalysed by argininosuccinate lyase: argH (CE91St48_12890).

Cysteine biosynthesis, serine => cysteine (module M00021, complete in this genome)
Step 1: L-Serine <=> O-Acetyl-L-serine. L-Serine + Acetyl-CoA <=> O-Acetyl-L-serine + CoA (R00586, EC 2.3.1.30). Catalysed by serine O-acetyltransferase: CE91St48_38300.
Step 2: O-Acetyl-L-serine + Hydrogen sulfide <=> L-Cysteine. O-Acetyl-L-serine + Hydrogen sulfide <=> L-Cysteine + Acetate (R00897, EC 2.5.1.47). Catalysed by cysteine synthase: cysK_1 (CE91St48_01050), CE91St48_03370, cysK_2 (CE91St48_36130).

Phosphate acetyltransferase-acetate kinase pathway, acetyl-CoA => acetate (module M00579, complete in this genome)
Step 1: Acetyl-CoA <=> Acetyl phosphate. Acetyl-CoA + Orthophosphate <=> CoA + Acetyl phosphate (R00230, EC 2.3.1.8). Catalysed by putative phosphotransacetylase: CE91St48_24620.
Step 2: Acetyl phosphate <=> Acetate. ATP + Acetate <=> ADP + Acetyl phosphate (R00315, EC 2.7.2.1). Catalysed by acetate kinase: ackA (CE91St48_18720).

Cobalamin biosynthesis, anaerobic, uroporphyrinogen III => sirohydrochlorin => cobyrinate a,c-diamide (module M00924, partly present)
Step 1: Uroporphyrinogen III <=> Precorrin 2. 2 S-Adenosyl-L-methionine + Uroporphyrinogen III <=> 2 S-Adenosyl-L-homocysteine + Precorrin 2 (R03194, EC 2.1.1.107). Catalysed by uroporphyrinogen III methyltransferase / synthase: CE91St48_21070.
Step 2: Precorrin 2 <=> Sirohydrochlorin. Precorrin 2 + NAD+ <=> Sirohydrochlorin + NADH + H+ (R03947, EC 1.3.1.76). Catalysed by precorrin-2 dehydrogenase: CE91St48_21090.
Step 3: Sirohydrochlorin <=> Cobalt-sirohydrochlorin. Reaction R05807. No gene is listed for this step.
Step 4: Cobalt-sirohydrochlorin <=> Cobalt-factor III. Cobalt-sirohydrochlorin + S-Adenosyl-L-methionine <=> Cobalt-factor III + S-Adenosyl-L-homocysteine (R05808, EC 2.1.1.151). Catalysed by precorrin-2/cobalt-factor-2 C20-methyltransferase: CE91St48_21150.
Step 5: Cobalt-factor III <=> Cobalt-precorrin 4. S-Adenosyl-L-methionine + Cobalt-factor III + Reduced acceptor <=> S-Adenosyl-L-homocysteine + Cobalt-precorrin 4 + Acceptor (R11580, EC 2.1.1.272). Catalysed by precorrin-3B C17-methyltransferase / cobalt-factor III methyltransferase: cbiH (CE91St48_21110).
Step 6: Cobalt-precorrin 4 <=> Cobalt-precorrin 5A. Cobalt-precorrin 4 + S-Adenosyl-L-methionine <=> Cobalt-precorrin 5A + S-Adenosyl-L-homocysteine (R05810, EC 2.1.1.271). Catalysed by precorrin-4/cobalt-precorrin-4 C11-methyltransferase: cbiF (CE91St48_21140).
Step 7: Cobalt-precorrin 5A <=> Cobalt-precorrin 5B. Cobalt-precorrin 5A + H2O <=> Cobalt-precorrin 5B + Acetaldehyde (R07772, EC 3.7.1.12). Catalysed by cobalt-precorrin 5A hydrolase: cbiG (CE91St48_21130).
Step 8: Cobalt-precorrin 5B <=> Cobalt-precorrin 6. Cobalt-precorrin 5B + S-Adenosyl-L-methionine <=> Cobalt-precorrin 6 + S-Adenosyl-L-homocysteine (R07773, EC 2.1.1.195). Catalysed by cobalt-precorrin-5B (C1)-methyltransferase: cbiD (CE91St48_21160).
Step 9: Cobalt-precorrin 6 <=> Cobalt-dihydro-precorrin 6. Cobalt-precorrin 6 + NADH + H+ <=> Cobalt-dihydro-precorrin 6 + NAD+ (R05812, EC 1.3.1.106). Catalysed by precorrin-6A/cobalt-precorrin-6A reductase: CE91St48_21100.
